38284.26 (emmamglass/ProbioticsAndWomensHealth): genome-scale metabolic model of Corynebacterium accolens
File 38284.26.sbml in the GitHub repository emmamglass/ProbioticsAndWomensHealth.

The model has 1027 reactions, 1104 metabolites and 763 genes. Metabolites by compartment: cytosol 1055, extracellular 49.
The model file names no subsystems; reactions are grouped by the subsystem or pathway that their identifiers have in BiGG, VMH, KEGG or MetaCyc, so a group may be only a fragment of its pathway.

Subsystems (reactions, genes):
- Reactions with no subsystem: 89, 88
- Purine metabolism: 85, 95
- Pyrimidine metabolism: 66, 56
- Exchange and demand reactions: 50, 0
- Transport: 44, 0
- Glycolysis / Gluconeogenesis: 26, 39
- Arginine and proline metabolism: 24, 25
- Porphyrin and chlorophyll metabolism: 23, 31
- Cysteine and methionine metabolism: 23, 22
- Ubiquinone and other terpenoid-quinone biosynthesis: 20, 16
- Glycine, serine and threonine metabolism: 20, 28
- Alanine, aspartate and glutamate metabolism: 19, 24
- Phenylalanine, tyrosine and tryptophan biosynthesis: 18, 23
- Glycerophospholipid metabolism: 17, 14
- Valine, leucine and isoleucine biosynthesis: 17, 10
- Histidine metabolism: 16, 19
- One carbon pool by folate: 15, 15
- Nicotinate and nicotinamide metabolism: 15, 21
- Pentose phosphate pathway: 15, 18
- Fatty acid elongation: 14, 4
- Folate biosynthesis: 13, 15
- Terpenoid backbone biosynthesis: 13, 11
- Amino sugar and nucleotide sugar metabolism: 13, 12
- Starch and sucrose metabolism: 12, 11
- Citrate cycle (TCA cycle): 12, 18
- Valine, leucine and isoleucine degradation: 11, 12
- Fructose and mannose metabolism: 11, 15
- Pantothenate and CoA biosynthesis: 11, 10
- Pyruvate metabolism: 10, 16
- Lysine biosynthesis: 10, 18
- Riboflavin metabolism: 10, 10
- Fatty acid biosynthesis: 9, 11
- Phenylalanine metabolism: 9, 16
- Fatty Acid Degradation: 9, 11
- Thiamine metabolism: 9, 10
- Drug metabolism - other enzymes: 9, 12
- Glycerolipid metabolism: 9, 16
- Galactose metabolism: 8, 10
- Selenocompound metabolism: 8, 20
- Limonene and pinene degradation: 8, 7
- Glutathione metabolism: 8, 9
- Propanoate metabolism: 7, 8
- Biotin metabolism: 7, 8
- Vitamin B6 metabolism: 7, 5
- Steroid biosynthesis: 7, 1
- Sulfur metabolism: 6, 10
- Tryptophan metabolism: 6, 9
- Streptomycin biosynthesis: 6, 10
- Peptidoglycan biosynthesis: 6, 9
- Glyoxylate and dicarboxylate metabolism: 6, 20
- Methane metabolism: 6, 7
- Chloroalkane and chloroalkene degradation: 6, 9
- Glucosinolate biosynthesis: 6, 1
- Nitrogen metabolism: 5, 11
- beta-Alanine metabolism: 5, 7
- Pentose and glucuronate interconversions: 5, 5
- Tyrosine metabolism: 5, 7
- Lipopolysaccharide biosynthesis: 4, 4
- Drug metabolism - cytochrome P450: 4, 5
- D-Glutamine and D-glutamate metabolism: 4, 5
- Cyanoamino acid metabolism: 4, 4
- Benzoate degradation: 4, 5
- Arachidonic acid metabolism: 4, 1
- Biosynthesis of 12-, 14- and 16-membered macrolides: 4, 1
- fatty acid beta-oxidation II (peroxisome): 3, 2
- Aminobenzoate degradation: 3, 5
- Taurine and hypotaurine metabolism: 3, 3
- Retinol metabolism: 3, 5
- Nitrotoluene degradation: 3, 1
- Carotenoid biosynthesis: 3, 1
- Ether lipid metabolism: 2, 2
- Aminoacyl-tRNA biosynthesis: 2, 4
- Butirosin and neomycin biosynthesis: 2, 2
- Ascorbate and aldarate metabolism: 2, 3
- Phenylpropanoid biosynthesis: 2, 3
- molybdenum cofactor biosynthesis: 2, 9
- Naphthalene degradation: 2, 4
- Caprolactam degradation: 2, 3
- Carbon fixation in photosynthetic organisms: 2, 2
- Inositol phosphate metabolism: 2, 2
- D-Alanine metabolism: 2, 4
- Biosynthesis of ansamycins: 2, 2
- capsaicin biosynthesis: 2, 0
- Sphingolipid metabolism: 1, 1
- Steroid hormone biosynthesis: 1, 1
- sulfide oxidation III (persulfide dioxygenase): 1, 1
- Styrene degradation: 1, 3
- pyruvate fermentation to acetate and lactate I: 1, 6
- methanol oxidation to carbon dioxide: 1, 2
- Lysine degradation: 1, 3
- superpathway of cytosolic glycolysis (plants), pyruvate dehydrogenase and TCA cycle: 1, 7
- Penicillin and cephalosporin biosynthesis: 1, 1
- Synthesis and degradation of ketone bodies: 1, 2
- superpathway of seleno-compound metabolism: 1, 1
- Metabolism of xenobiotics by cytochrome P450: 1, 4
- enterobacterial common antigen biosynthesis: 1, 1
- N-Glycan biosynthesis: 1, 2
- Biosynthesis of unsaturated fatty acids: 1, 2
- Phosphonate and phosphinate metabolism: 1, 3
- cyanate degradation: 1, 2
- Geraniol degradation: 1, 1
- unsaturated, even numbered fatty acid beta-oxidation: 1, 2
- Butanoate metabolism: 1, 1
- Carbon fixation pathways in prokaryotes: 1, 2
- Bisphenol degradation: 1, 1
- citrate lyase activation: 1, 1
- glycerol degradation V: 1, 2
- Lipoic acid metabolism: 1, 1
- L-lysine biosynthesis I: 1, 0
- superpathway of phospholipid biosynthesis I (bacteria): 1, 0
- iron reduction and absorption: 1, 0
- hydrogen production I: 1, 0
- nitrogen fixation II (flavodoxin): 1, 0
- nitrite-dependent anaerobic methane oxidation: 1, 0

Biomass reaction Biomass Reaction: 0.4 Protein biosynthesis + 0.15 RNA transcription + 0.05 DNA replication + 0.05 Lipid + 0.2 Cofactor Pool + 20 H2O + 20 ATP => Biomass + 20 ADP + 20 Phosphate